A KEGG organism pathway
Organism: Curtobacterium sp. MR_MD2014 (Prokaryotes > Bacteria > Actinomycetota > Curtobacterium)
Projected from a reference pathway through KEGG orthologs, so not all of it need apply to this organism.

[Reactions]
di-trans,poly-cis-Undecaprenyl diphosphate => di-trans,poly-cis-Undecaprenyl phosphate. di-trans,poly-cis-Undecaprenyl diphosphate + H2O <=> di-trans,poly-cis-Undecaprenyl phosphate + Orthophosphate (R05627, EC 3.6.1.27). Catalysed by undecaprenyl-diphosphatase: NI26_08270.
UDP-N-acetyl-D-glucosamine + di-trans,poly-cis-Undecaprenyl phosphate => N-Acetyl-alpha-D-glucosaminyl-diphospho-ditrans,octacis-undecaprenol. UDP-N-acetyl-D-glucosamine + di-trans,poly-cis-Undecaprenyl phosphate <=> N-Acetyl-alpha-D-glucosaminyl-diphospho-ditrans,octacis-undecaprenol + UMP (R12859, EC 2.7.8.33). Catalysed by UDP-GlcNAc:undecaprenyl-phosphate/decaprenyl-phosphate GlcNAc-1-phosphate transferase: NI26_09085.
UDP-D-glucose + 1,2-Diacyl-sn-glycerol => alpha-Glc-DAG. UDP-D-glucose + 1,2-Diacyl-sn-glycerol <=> UDP + alpha-Glc-DAG (R12902, EC 2.4.1.337). Catalysed by 1,2-diacylglycerol 3-alpha-glucosyltransferase: NI26_13140.

This pathway is Teichoic acid biosynthesis - Curtobacterium sp. MR_MD2014.
KEGG pathway cum00552
Class: Metabolism > Glycan biosynthesis and metabolism
